Glycosphingolipid biosynthesis - ganglio series in Zea mays
Subsystem of Saha2011- Genome-scale metabolic network of Zea mays (iRS1563) (LucianaMartins26/DielModels), a genome-scale metabolic model of Zea mays. It holds 4 reactions and 9 genes.
The model file names no subsystems; reactions are grouped by the subsystem or pathway that their identifiers have in BiGG, VMH, KEGG or MetaCyc, so a group may be only a fragment of its pathway.

1. D-Galactosyl-N-acetyl-D-galactosaminyl-(N-acetylneuraminyl)-D-
   H2O Day + Glycan Day -> Galactose Day + Glycan Day  (cytoplasm Day)
   Genes: LOC100282315 [GRMZM2G000481] or LOC100273682 [GRMZM2G012404]

2. N-Acetyl-D-galactosaminyl-(N-acetylneuraminyl)-D-galactosyl-D-
   H2O Day + Glycan Day -> N-Acetyl-D-galactosamine Day + Glycan Day  (cytoplasm Day)
   Genes: LOC100279709 [GRMZM2G105755] or LOC100283446 [GRMZM2G003038] or LOC100284053 [GRMZM2G136599] or AC198353.5_FG004 [AC198353_DOT_5_FG004] or LOC100274531 [GRMZM2G160752] or LOC100273522 [GRMZM2G037624] or LOC100283446 [GRMZM2G003038] or LOC100383639 [GRMZM2G128648]

3. D-Galactosyl-N-acetyl-D-galactosaminyl-(N-acetylneuraminyl)-D-
   Glycan Night + H2O Night -> Galactose Night + Glycan Night  (cytoplasm Night)

4. N-Acetyl-D-galactosaminyl-(N-acetylneuraminyl)-D-galactosyl-D-
   Glycan Night + H2O Night -> Glycan Night + N-Acetyl-D-galactosamine Night  (cytoplasm Night)